AGORA2 Staphylococcus aureus A8115: Pyrimidine synthesis
Organism: Staphylococcus aureus A8115
23 reactions and 14 genes.

reaction | equation | compartment | EC | gene rule | PMID
CBPS: Carbamoyl-Phosphate Synthase (Glutamine-Hydrolysing) | 2 ATP + L-glutamine + H2O + Bicarbonate → 2 ADP + Carbamoyl phosphate + L-glutamate + 2 H+ + phosphate | cytosol | 6.3.5.5 | 553573.3.2398_4.peg or 553573.3.2399_1.peg | -
ASPCT: aspartate carbamoyltransferase | L-aspartate + Carbamoyl phosphate → N-Carbamoyl-L-aspartate + H+ + phosphate | cytosol | 2.1.3.2 | 553573.3.2396_5.peg | -
DHORTS: Dihydroorotase | (S)-dihydroorotate + H2O ⇌ N-Carbamoyl-L-aspartate + H+ | cytosol | 3.5.2.3 | 553573.3.2397_6.peg | -
CTPS2: CTP Synthase (Glutamine) | ATP + L-glutamine + H2O + UTP → ADP + CTP + L-glutamate + 2 H+ + phosphate | cytosol | 6.3.4.2 | 553573.3.11_19.peg | -
DHORD2: dihydoorotic acid dehydrogenase (quinone8) | (S)-dihydroorotate + Ubiquinone-8 → Orotate + Ubiquinol-8 | cytosol | 1.3.5.2 | 553573.3.982_12.peg | -
OROTPT: Orotidine-5-phosphate pyrophosphate phosphoribosyltransferase | Orotate + 5-Phospho-alpha-D-ribose 1-diphosphate → Orotidine 5-phosphate + Diphosphate | cytosol | 2.4.2.10 | 553573.3.2401_13.peg | -
OMPDC: Orotidine-5-Phosphate Decarboxylase | H+ + Orotidine 5-phosphate → CO2 + UMP | cytosol | 4.1.1.23 | 553573.3.2400_14.peg | -
DHORD5: dihydroorotic acid (menaquinone-8) | (S)-dihydroorotate + Menaquinone 8 → Menaquinol 8 + Orotate | cytosol | 1.3.5.2 | 553573.3.982_12.peg | -
URIK1: Uridine Kinase (ATP:Uridine) | ATP + Uridine → ADP + H+ + UMP | cytosol | 2.7.1.213, 2.7.1.48 | SAJG_RS11570 | -
URIK10: cytidine kinase (dCTP:Cytidine) | Cytidine + dCTP → CMP + dCDP + H+ | cytosol | 2.7.1.48 | SAJG_RS11570 | -
URIK11: cytidine kinase (dUTP:Cytidine) | Cytidine + dUTP → CMP + dUDP + H+ | cytosol | 2.7.1.48 | SAJG_RS11570 | -
URIK12: cytidine kinase (dATP:Cytidine) | Cytidine + dATP → CMP + dADP + H+ | cytosol | 2.7.1.48 | SAJG_RS11570 | -
URIK13: cytidine kinase (dGTP:Cytidine) | Cytidine + dGTP → CMP + dGDP + H+ | cytosol | 2.7.1.48 | SAJG_RS11570 | -
URIK14: cytidine kinase (dTTP:Cytidine) | Cytidine + dTTP → CMP + dTDP + H+ | cytosol | 2.7.1.48 | SAJG_RS11570 | -
URIK2: uridine kinase (GTP:Uridine) | GTP + Uridine → GDP + H+ + UMP | cytosol | 2.7.1.48 | SAJG_RS11570 | -
URIK3: uridine kinase (ITP:Uridine) | ITP(3-) + Uridine → H+ + IDP(3-) + UMP | cytosol | 2.7.1.48 | SAJG_RS11570 | -
URIK4: uridine kinase (UTP:Uridine) | Uridine + UTP → H+ + UDP + UMP | cytosol | 2.7.1.48 | SAJG_RS11570 | -
URIK5: uridine kinase (dCTP:Uridine) | dCTP + Uridine → dCDP + H+ + UMP | cytosol | 2.7.1.48 | SAJG_RS11570 | -
URIK6: uridine kinase (dUTP:Uridine) | dUTP + Uridine → dUDP + H+ + UMP | cytosol | 2.7.1.48 | SAJG_RS11570 | -
URIK7: uridine kinase (dATP:Uridine) | dATP + Uridine → dADP + H+ + UMP | cytosol | 2.7.1.48 | SAJG_RS11570 | -
URIK8: uridine kinase (dGTP:Uridine) | dGTP + Uridine → dGDP + H+ + UMP | cytosol | 2.7.1.48 | SAJG_RS11570 | -
URIK9: uridine kinase (dTTP:Uridine) | dTTP + Uridine → dTDP + H+ + UMP | cytosol | 2.7.1.48 | SAJG_RS11570 | -
YUMPS: yUMP synthetase | alpha-D-Ribose 5-phosphate + uracil ⇌ H2O + Pseudouridine 5-phosphate | cytosol | 4.2.1.70 | (SAJG_RS16290 and SAJG_RS07640) or (SAJG_RS12215 and SAJG_RS10990 and unknown genes and SAJG_RS15925 and unknown gene) | -

Genes: 553573.3.2396_5.peg, 553573.3.2398_4.peg, 553573.3.2399_1.peg, 553573.3.11_19.peg, 553573.3.982_12.peg, 553573.3.2397_6.peg, 553573.3.2400_14.peg, 553573.3.2401_13.peg, SAJG_RS11570, SAJG_RS16290, SAJG_RS07640, SAJG_RS12215, SAJG_RS10990, SAJG_RS15925